Fatty acid degradation - Erythrobacter sp. BLCC-B19
KEGG pathway erq00071
Organism: Erythrobacter sp. BLCC-B19 (Prokaryotes > Bacteria > Alphaproteobacteria > Erythrobacter)
Derived from the reference map by orthology, which does not show that the pathway is active here.
Only part of this genome's gene assignments is listed here.
Class: Metabolism > Lipid metabolism

[Reactions]
- Palmitoyl-CoA => trans-Hexadec-2-enoyl-CoA. Palmitoyl-CoA + FAD <=> trans-Hexadec-2-enoyl-CoA + FADH2 (R01279, EC 1.3.8.7). Catalysed by acyl-CoA dehydrogenase: PS060_02695.
- trans-Hexadec-2-enoyl-CoA <=> (S)-3-Hydroxyhexadecanoyl-CoA. (S)-3-Hydroxyhexadecanoyl-CoA <=> trans-Hexadec-2-enoyl-CoA + H2O (R04738, EC 4.2.1.17). Catalysed by enoyl-CoA hydratase: PS060_03450.
- Tetradecanoyl-CoA => trans-Tetradec-2-enoyl-CoA. Tetradecanoyl-CoA + FAD <=> trans-Tetradec-2-enoyl-CoA + FADH2 (R03990, EC 1.3.8.7). Catalysed by acyl-CoA dehydrogenase: PS060_02695.
- trans-Tetradec-2-enoyl-CoA <=> (S)-3-Hydroxytetradecanoyl-CoA. (S)-3-Hydroxytetradecanoyl-CoA <=> trans-Tetradec-2-enoyl-CoA + H2O (R04740, EC 4.2.1.17). Catalysed by enoyl-CoA hydratase: PS060_03450.
- Lauroyl-CoA => 2-trans-Dodecenoyl-CoA. Lauroyl-CoA + FAD <=> 2-trans-Dodecenoyl-CoA + FADH2 (R03857, EC 1.3.8.7). Catalysed by acyl-CoA dehydrogenase: PS060_02695.
- 2-trans-Dodecenoyl-CoA <=> (S)-3-Hydroxydodecanoyl-CoA. (S)-3-Hydroxydodecanoyl-CoA <=> 2-trans-Dodecenoyl-CoA + H2O (R04170, EC 4.2.1.17). Catalysed by enoyl-CoA hydratase: PS060_03450.
- Decanoyl-CoA => trans-Dec-2-enoyl-CoA. Decanoyl-CoA + FAD <=> trans-Dec-2-enoyl-CoA + FADH2 (R04754, EC 1.3.8.7). Catalysed by acyl-CoA dehydrogenase: PS060_02695.
- trans-Dec-2-enoyl-CoA <=> (S)-Hydroxydecanoyl-CoA. (S)-Hydroxydecanoyl-CoA <=> trans-Dec-2-enoyl-CoA + H2O (R04744, EC 4.2.1.17). Catalysed by enoyl-CoA hydratase: PS060_03450.
- Octanoyl-CoA => trans-Oct-2-enoyl-CoA. Octanoyl-CoA + FAD <=> trans-Oct-2-enoyl-CoA + FADH2 (R03777, EC 1.3.8.7). Catalysed by acyl-CoA dehydrogenase: PS060_02695.
- trans-Oct-2-enoyl-CoA <=> (S)-3-Hydroxyoctanoyl-CoA. (S)-3-Hydroxyoctanoyl-CoA <=> trans-Oct-2-enoyl-CoA + H2O (R04746, EC 4.2.1.17). Catalysed by enoyl-CoA hydratase: PS060_03450.
- Hexanoyl-CoA => trans-Hex-2-enoyl-CoA. Hexanoyl-CoA + FAD <=> trans-Hex-2-enoyl-CoA + FADH2 (R04751, EC 1.3.8.7). Catalysed by acyl-CoA dehydrogenase: PS060_02695.
- trans-Hex-2-enoyl-CoA <=> (S)-Hydroxyhexanoyl-CoA. (S)-Hydroxyhexanoyl-CoA <=> trans-Hex-2-enoyl-CoA + H2O (R04749, EC 4.2.1.17). Catalysed by enoyl-CoA hydratase: PS060_03450.
- 3-Oxohexanoyl-CoA <=> Butanoyl-CoA + Acetyl-CoA. Acetyl-CoA + Butanoyl-CoA <=> CoA + 3-Oxohexanoyl-CoA (R01177, EC 2.3.1.9). Catalysed by acetyl-CoA C-acetyltransferase: PS060_06700, PS060_07785, PS060_07790, PS060_09945, PS060_14520, PS060_15375, PS060_15530.
- Butanoyl-CoA => Crotonoyl-CoA. Butanoyl-CoA + FAD <=> FADH2 + Crotonoyl-CoA (R01175, EC 1.3.8.7). Catalysed by acyl-CoA dehydrogenase: PS060_02695.
- Crotonoyl-CoA <=> (S)-3-Hydroxybutanoyl-CoA. (S)-3-Hydroxybutanoyl-CoA <=> Crotonoyl-CoA + H2O (R03026, EC 4.2.1.17). Catalysed by enoyl-CoA hydratase: PS060_03450.
- Acetoacetyl-CoA <=> Acetyl-CoA. 2 Acetyl-CoA <=> CoA + Acetoacetyl-CoA (R00238, EC 2.3.1.9). Catalysed by acetyl-CoA C-acetyltransferase: PS060_06700, PS060_07785, PS060_07790, PS060_09945, PS060_14520, PS060_15375, PS060_15530.
- Hexadecanoic acid <=> Palmitoyl-CoA. ATP + Hexadecanoic acid + CoA <=> AMP + Palmitoyl-CoA + Diphosphate (R01280, EC 6.2.1.3). Catalysed by long-chain-fatty-acid---CoA ligase: PS060_05865.

[Modules complete in this genome]
- beta-Oxidation, acyl-CoA synthesis (M00086)
